One subsystem of AGORA2 Bacillus cereus VD045, a genome-scale metabolic model of Bacillus cereus VD045, version 2.01: 78 reactions and 80 genes.

- 2,3-cyclic UMP(1-) + Water => 3-UMP(2-) + proton in the cytosol. 2,3-Cyclic UMP 3-nucleotidohydrolase (EC 3.1.4.16), encoded by IIE_RS11440 or IIE_RS04195 or WP_001171090.1 or IIE_RS06760 or WP_000437452.1 or WP_000748650.1.
- 2,3-Cyclic CMP + Water => 3-cmp + proton in the cytosol. 2,3-Cyclic CMP 3-nucleotidohydrolase (EC 3.1.4.16), encoded by IIE_RS04195 or IIE_RS11440 or WP_000748650.1 or WP_000437452.1 or IIE_RS06760 or WP_001171090.1.
- 2,3-Cyclic AMP + Water => 3-AMP(2-) + proton in the cytosol. 2,3-Cyclic AMP 3-nucleotidohydrolase (EC 3.1.4.16), encoded by IIE_RS04195 or IIE_RS11440 or WP_000437452.1 or WP_000748650.1 or WP_001171090.1 or IIE_RS06760.
- 2,3-Cyclic GMP + Water => 3-GMP + proton in the cytosol. 2,3-Cyclic GMP 3-nucleotidohydrolase (EC 3.1.4.16), encoded by WP_000437452.1 or WP_000748650.1 or WP_001171090.1 or IIE_RS06760 or IIE_RS04195 or IIE_RS11440.
- AMP + ATP <=> 2 ADP in the cytosol. Adenylate Kinase (EC 2.7.4.3), encoded by 1053225.3.6103_17.peg.
- AMP + triphosphate(5-) <=> ADP + Diphosphate in the cytosol. adenylate kinase (Inorganic triphosphate) (EC 2.7.4.3), encoded by WP_001048989.1 or IIE_RS30325.
- AMP + GTP <=> ADP + GDP in the cytosol. Adentylate Kinase (GTP) (EC 2.7.4.10, 2.7.4.4), encoded by 1053225.3.6103_17.peg.
- ATP => 3,5-cyclic AMP(1-) + Diphosphate in the cytosol. Adenylate Cyclase (EC 4.6.1.1), encoded by IIE_RS18795 or IIE_RS18795.
- ADPribose + Water => AMP + 2 proton + alpha-D-Ribose 5-phosphate in the cytosol. ADPribose Diphosphatase (EC 3.6.1.13), encoded by IIE_RS04335 or WP_000153590.1 or WP_000067042.1.
- Water + adenosine 3,5-bismonophosphate(4-) => AMP + hydrogenphosphate in the cytosol. 3, 5-Bisphosphate Nucleotidase (EC 3.1.3.7, 3.1.3.97), no gene assigned.
- ATP + Cytidine => ADP + CMP + proton in the cytosol. ATPcytidine 5-Phosphotransferase (EC 2.7.1.213, 2.7.1.48), encoded by IIE_RS02890 or (IIE_RS09840 or WP_001080563.1 or WP_000537078.1 or WP_000106109.1 or IIE_RS10125).
- Cytidine + GTP => CMP + GDP + proton in the cytosol. cytidine kinase (GTP) (EC 2.7.1.213, 2.7.1.48), encoded by IIE_RS02890 or (WP_000106109.1 or IIE_RS10125 or WP_000537078.1 or WP_001080563.1 or IIE_RS09840).
- ATP + CMP <=> ADP + CDP in the cytosol. Cytidylate Kinase (CMP) (EC 2.7.4.14, 2.7.4.25), encoded by WP_000361252.1 or IIE_RS17325.
- AMP + CTP <=> ADP + CDP in the cytosol. adenylate kinase (CTP), encoded by 1053225.3.6103_17.peg.
- ATP + CDP <=> ADP + CTP in the cytosol. Nucleoside-Diphosphate Kinase (ATP:CDP) (EC 2.7.4.6), encoded by IIE_RS17235 or WP_000415883.1.
- CTP + Reduced thioredoxin => dCTP + Water + Oxidized thioredoxin in the cytosol. ribonucleoside-triphosphate reductase (CTP) (EC 1.17.4.2), encoded by IIE_RS07180 or WP_000940069.1.
- AMP + dCTP <=> ADP + dCDP in the cytosol. adenylate kinase (dCTP), encoded by 1053225.3.6103_17.peg.
- ATP + dCMP <=> ADP + dCDP in the cytosol. Cytidylate Kinase (dCMP) (EC 2.7.4.13, 2.7.4.14, 2.7.4.25), encoded by IIE_RS17325 or WP_000361252.1.
- ATP + dCDP <=> ADP + dCTP in the cytosol. Nucleoside-Diphosphate Kinase (ATP:dCDP) (EC 2.7.4.6), encoded by IIE_RS17235 or WP_000415883.1.
- CDP + Reduced thioredoxin => dCDP + Water + Oxidized thioredoxin in the cytosol. Ribonucleoside-Diphosphate Reductase (CDP) (EC 1.17.4.1), encoded by IIE_RS18060 and IIE_RS18055 and IIE_RS18065.
- ATP + Deoxyuridine => ADP + dUMP + proton in the cytosol. Deoxyuridine Kinase (ATP:Deoxyuridine) (EC 2.7.1.145, 2.7.1.21), encoded by (WP_000280849.1 or IIE_RS23190) or WP_000380499.1.
- dUMP + 5,10-Methylenetetrahydrofolate => 7,8-Dihydrofolate + dTMP in the cytosol. Thymidylate Synthase (EC 2.1.1.45), encoded by 1053225.3.2785_20.peg.
- ATP + dTMP => ADP + dTDP in the cytosol. DTMP Kinase (EC 2.7.4.12, 2.7.4.13, 2.7.4.9), encoded by IIE_RS24120 or WP_000677221.1.
- AMP + dTTP <=> ADP + dTDP in the cytosol. adenylate kinase (dTTP), encoded by 1053225.3.6103_17.peg.
- ATP + dTDP <=> ADP + dTTP in the cytosol. Nucleoside-Diphosphate Kinase (ATP:dTDP) (EC 2.7.4.6), encoded by IIE_RS17235 or WP_000415883.1.
- ATP + dUMP <=> ADP + dUDP in the cytosol. ATP:dUMP Phosphotransferase (EC 3.2.1.18), encoded by (IIE_RS05840 or WP_001257741.1) or WP_000677221.1.
- AMP + dUTP <=> ADP + dUDP in the cytosol. adenylate kinase (dUTP), encoded by 1053225.3.6103_17.peg.
- ATP + dUDP <=> ADP + dUTP in the cytosol. Nucleoside-Diphosphate Kinase (ATP:dUDP) (EC 2.7.4.6), encoded by IIE_RS17235 or WP_000415883.1.
- Deoxyuridine + hydrogenphosphate <=> 2-Deoxy-D-ribose 1-phosphate + uracil in the cytosol. Deoxyuridine Phosphorylase (EC 2.4.2.1, 2.4.2.2, 2.4.2.3, 2.4.2.4), encoded by (IIE_RS04375 or IIE_RS17495 or IIE_RS21330) or (WP_002093946.1 or IIE_RS04380 or IIE_RS15415 or WP_001243069.1) or (WP_001078446.1 or WP_000110703.1).
- Water + Inosine => Hypoxanthine + D-ribose in the cytosol. Inosine hydrolase (EC 3.2.2.8), encoded by IIE_RS13135 or IIE_RS11870 or IIE_RS22185 or IIE_RS11710 or WP_001125052.1 or WP_001223684.1 or IIE_RS10670 or IIE_RS07455.
- Water + Hypoxanthine + O2 => Hydrogen peroxide + Xanthine in the cytosol. Hypoxanthine:Oxygen Oxidoreductase (EC 1.17.3.2), encoded by WP_000940069.1.
- hydrogenphosphate + xanthosine <=> alpha-D-Ribose 1-phosphate + Xanthine in the cytosol. Purine-Nucleoside Phosphorylase (Xanthosine) (EC 2.4.2.-, 2.4.2.1), encoded by (IIE_RS21330 or IIE_RS17495 or IIE_RS04375) or (WP_001078446.1 or WP_000110703.1).
- Adenosine + hydrogenphosphate <=> Adenine + alpha-D-Ribose 1-phosphate in the cytosol. Purine-Nucleoside Phosphorylase (Adenosine) (EC 2.4.2.1), encoded by (IIE_RS04375 or IIE_RS21330 or IIE_RS17495) or (WP_001078446.1 or WP_000110703.1).
- Adenine + Water + proton => Hypoxanthine + Ammonium in the cytosol. adenine deaminase (EC 3.5.4.2), encoded by WP_000517625.1 or IIE_RS10010.
- ATP + GDP <=> ADP + GTP in the cytosol. Nucleoside-Diphosphate Kinase (ATP:GDP) (EC 2.7.4.6), encoded by IIE_RS17235 or WP_000415883.1.
- ATP + dIDP <=> ADP + dITP(4-) in the cytosol. Nucleoside-Diphosphate Kinase (ATP:DIDP) (EC 2.7.4.6), encoded by WP_000415883.1.
- ATP + UDP <=> ADP + UTP in the cytosol. Nucleoside-Diphosphate Kinase (ATP:UDP) (EC 2.7.4.6), encoded by 1053225.3.3467_16.peg.
- ATP + Ammonium + UTP => ADP + CTP + 2 proton + hydrogenphosphate in the cytosol. CTP Synthase (NH3) (EC 6.3.4.2), encoded by (IIE_RS23230 or WP_000846986.1) or (WP_000412315.1 or IIE_RS01410).
- Cytidine + UTP => CMP + proton + UDP in the cytosol. UTPcytidine 5-phosphotransferase (EC 2.7.1.48), encoded by IIE_RS02890 or (WP_000106109.1 or IIE_RS10125 or WP_000537078.1 or WP_001080563.1 or IIE_RS09840).
- Reduced thioredoxin + UTP => dUTP + Water + Oxidized thioredoxin in the cytosol. ribonucleoside-triphosphate reductase (UTP) (EC 1.17.4.2), encoded by IIE_RS07180 or WP_000940069.1.
- AMP + UTP <=> ADP + UDP in the cytosol. Uridine triphosphate:AMP phosphotransferase (EC 2.7.4.10), encoded by 1053225.3.6103_17.peg.
- ATP + Nucleoside phosphate <=> ADP + Nucleoside diphosphate in the cytosol. ATP:nucleoside-phosphate phosphotransferase, encoded by IIE_RS05840 or WP_001257741.1.
- Water + Nucleoside triphosphate <=> proton + Nucleoside diphosphate + hydrogenphosphate in the cytosol. NTP phosphohydrolase, encoded by WP_000815939.1.
- AMP + Water => Adenosine + hydrogenphosphate in the cytosol. 5-Nucleotidase (AMP) (EC 3.1.3.5), encoded by IIE_RS04305 or IIE_RS09470.
- Adenosine + ATP => ADP + AMP + proton in the cytosol. Adenosine Kinase (EC 2.7.1.20, 2.7.1.74), encoded by WP_000219314.1 or IIE_RS01640.
- Water + Guanosine 3,5-bis(diphosphate) => GDP + Diphosphate in the cytosol. guanosine-3,5-bis(diphosphate) 3-diphosphatase (EC 3.1.7.2), encoded by IIE_RS25190 or IIE_RS25240.
- ADP + Reduced thioredoxin => dADP + Water + Oxidized thioredoxin in the cytosol. Ribonucleoside-Diphosphate Reductase (ADP) (EC 1.17.4.1), encoded by IIE_RS18060 and IIE_RS18055 and IIE_RS18065.
- AMP + dATP <=> ADP + dADP in the cytosol. adenylate kinase (dATP), encoded by 1053225.3.6103_17.peg.
- dATP + GMP <=> dADP + GDP in the cytosol. guanylate kinase (GMPdATP) (EC 2.7.4.8), encoded by IIE_RS05840 or WP_001257741.1.
- ATP + dADP <=> ADP + dATP in the cytosol. Nucleoside-Diphosphate Kinase (ATP:dADP) (EC 2.7.4.6), encoded by IIE_RS17235 or WP_000415883.1.
- ATP + dAMP(2-) <=> ADP + dADP in the cytosol. ATP:AMP Phosphotransferase Ec:2.7.4.11, encoded by WP_001048989.1 or IIE_RS30325.
- GDP + Reduced thioredoxin => dGDP + Water + Oxidized thioredoxin in the cytosol. Ribonucleoside-Diphosphate Reductase (GDP) (EC 1.17.4.1), encoded by IIE_RS18055 and IIE_RS18065 and IIE_RS18060.
- AMP + dGTP <=> ADP + dGDP in the cytosol. adenylate kinase (dGTP), encoded by 1053225.3.6103_17.peg.
- ATP + dGMP <=> ADP + dGDP in the cytosol. Deoxyguanylate Kinase (dGMP:ATP) (EC 2.7.4.12, 2.7.4.13, 2.7.4.8), encoded by (IIE_RS05840 or WP_001257741.1) or (WP_001257741.1 or IIE_RS05840).
- ATP + dGDP <=> ADP + dGTP in the cytosol. Nucleoside-Diphosphate Kinase (ATP:dGDP) (EC 2.7.4.6), encoded by IIE_RS17235 or WP_000415883.1.
- Reduced thioredoxin + UDP => dUDP + Water + Oxidized thioredoxin in the cytosol. Ribonucleoside-Diphosphate Reductase (UDP) (EC 1.17.4.1), encoded by IIE_RS18055 and IIE_RS18065 and IIE_RS18060.
- ATP + Reduced thioredoxin => dATP + Water + Oxidized thioredoxin in the cytosol. ribonucleoside-triphosphate reductase (ATP) (EC 1.17.4.2), encoded by IIE_RS07180 or WP_000940069.1.
- GTP + Reduced thioredoxin => dGTP + Water + Oxidized thioredoxin in the cytosol. ribonucleoside-triphosphate reductase (GTP) (EC 1.17.4.2), encoded by IIE_RS07180 or WP_000940069.1.
- ATP + proton + sulfate => 5-adenylyl sulfate(2-) + Diphosphate in the cytosol. Sulfate Adenylyltransferase (EC 2.7.7.4), encoded by 1053225.3.1468_11.peg or 1053225.3.4218_11.peg or 1053225.3.4220_4.peg.
- 5-adenylyl sulfate(2-) + ATP => ADP + proton + Phosphoadenosine phosphosulfate in the cytosol. Adenylyl-Sulfate Kinase (EC 2.7.1.25), encoded by 1053225.3.3559.peg.
- ATP + Thymidine => ADP + dTMP + proton in the cytosol. Thymidine Kinase (ATP:Thymidine) (EC 2.7.1.145, 2.7.1.21), encoded by (WP_000280849.1 or IIE_RS23190) or WP_000380499.1.
- ATP + UMP <=> ADP + UDP in the cytosol. UMP Kinase (EC 2.7.4.14, 2.7.4.22, 2.7.4.4), encoded by (WP_001048989.1 or IIE_RS30325) or (WP_001257741.1 or IIE_RS05840).
- L-aspartate + GTP + IMP => N6-(1,2-Dicarboxyethyl)-AMP + GDP + 2 proton + hydrogenphosphate in the cytosol. Adenylosuccinate Synthase (EC 6.3.4.4), encoded by 1053225.3.4782.peg.
- Cytidine + ITP(3-) => CMP + proton + IDP(3-) in the cytosol. ITPcytidine 5-phosphotransferase (EC 2.7.4.14), encoded by IIE_RS17325 or WP_000361252.1.
- ATP + IDP(3-) <=> ADP + ITP(3-) in the cytosol. Nucleoside-Diphosphate Kinase (ATP:IDP) (EC 2.7.4.6), encoded by IIE_RS17235 or WP_000415883.1.
- ATP + 2-deoxyadenosine => ADP + dAMP(2-) + proton in the cytosol. Deoxyadenosine Kinase (EC 2.7.1.145, 2.7.1.74, 2.7.1.76), encoded by (WP_000148218.1 or IIE_RS24065 or IIE_RS24060) and (IIE_RS24060 or IIE_RS24065).
- dAMP(2-) + Water => 2-deoxyadenosine + hydrogenphosphate in the cytosol. 5-Nucleotidase (dAMP) (EC 3.1.3.5, 3.1.3.89), encoded by IIE_RS09470 or IIE_RS04305.
- ATP + GMP <=> ADP + GDP in the cytosol. Guanylate Kinase (GMP:ATP) (EC 2.7.4.8), encoded by (IIE_RS05840 or WP_001257741.1) or (WP_001257741.1 or IIE_RS05840).
- GMP + 2 proton + Nicotinamide adenine dinucleotide phosphate - reduced => IMP + Nicotinamide adenine dinucleotide phosphate + Ammonium in the cytosol. GMP Reductase (EC 1.7.1.7), encoded by 1053225.3.4770.peg.
- Water + IMP + Nicotinamide adenine dinucleotide => proton + Nicotinamide adenine dinucleotide - reduced + Xanthosine 5-phosphate in the cytosol. IMP Dehydrogenase (EC 1.1.1.205), encoded by 1053225.3.6570_19.peg.
- ATP + L-glutamine + Water + Xanthosine 5-phosphate => AMP + L-glutamate + GMP + 2 proton + Diphosphate in the cytosol. GMP Synthase (EC 6.3.5.2), encoded by 1053225.3.4811_17.peg.
- GMP + Water => Guanosine + hydrogenphosphate in the cytosol. 5-Nucleotidase (GMP) (EC 3.1.3.5), encoded by IIE_RS09470 or IIE_RS04305.
- Guanosine + Water => Guanine + D-ribose in the cytosol. Guanosine ribohydrolase (EC 3.2.2.1), encoded by IIE_RS10670 or IIE_RS07455 or WP_001223684.1 or IIE_RS11710 or WP_001125052.1 or IIE_RS11870 or IIE_RS22185 or IIE_RS13135.
- Guanosine + Water + proton <=> Ammonium + xanthosine in the cytosol. Guanosine Aminohydrolase (EC 3.5.4.15), encoded by WP_000803955.1 or IIE_RS17765.
- Water + xanthosine => D-ribose + Xanthine in the cytosol. Xanthosine hydrolase (EC 3.2.2.8), encoded by IIE_RS10670 or IIE_RS07455 or WP_001223684.1 or WP_001125052.1 or IIE_RS11710 or IIE_RS11870 or IIE_RS22185 or IIE_RS13135.
- Water + Xanthosine 5-phosphate => hydrogenphosphate + xanthosine in the cytosol. 5-Nucleotidase (XMP) (EC 3.1.3.5), encoded by IIE_RS09470 or IIE_RS04305.
- dGMP + Water => Deoxyguanosine + hydrogenphosphate in the cytosol. 5-Nucleotidase (dGMP) (EC 3.1.3.5, 3.1.3.89), encoded by IIE_RS04305 or IIE_RS09470.
- ATP + Deoxyguanosine => ADP + dGMP + proton in the cytosol. ATP:Deoxyguanosine 5-Phosphotransferase (EC 2.7.1.113), encoded by ((IIE_RS24060 or IIE_RS24065) and (IIE_RS24060 or WP_000148218.1 or IIE_RS24065)) or (IIE_RS24065 or WP_000148218.1 or IIE_RS24060).

Genes: IIE_RS11440, IIE_RS04195, WP_001171090.1, IIE_RS06760, WP_000437452.1, WP_000748650.1, WP_000517625.1, IIE_RS10010, 1053225.3.6103_17.peg, WP_001048989.1, IIE_RS30325, IIE_RS18795, WP_000219314.1, IIE_RS01640, IIE_RS04335, WP_000153590.1, WP_000067042.1, 1053225.3.3559.peg, 1053225.3.4782.peg, IIE_RS23230, WP_000846986.1, WP_000412315.1, IIE_RS01410, IIE_RS02890, IIE_RS09840, WP_001080563.1, WP_000537078.1, WP_000106109.1, IIE_RS10125, IIE_RS17325, WP_000361252.1, WP_000148218.1, IIE_RS24065, IIE_RS24060, IIE_RS05840, WP_001257741.1, IIE_RS24120, WP_000677221.1, WP_000280849.1, IIE_RS23190, WP_000380499.1, IIE_RS04375, IIE_RS17495, IIE_RS21330, WP_002093946.1, IIE_RS04380, IIE_RS15415, WP_001243069.1, WP_001078446.1, WP_000110703.1, 1053225.3.4770.peg, 1053225.3.4811_17.peg, IIE_RS10670, IIE_RS07455, WP_001223684.1, IIE_RS11710, WP_001125052.1, IIE_RS11870, IIE_RS22185, IIE_RS13135, 1053225.3.6570_19.peg, IIE_RS17235, WP_000415883.1, 1053225.3.3467_16.peg, IIE_RS09470, IIE_RS04305, WP_000815939.1, IIE_RS25190, IIE_RS25240, IIE_RS18060, IIE_RS18055, IIE_RS18065, IIE_RS07180, WP_000940069.1, 1053225.3.1468_11.peg, 1053225.3.4218_11.peg, 1053225.3.4220_4.peg, 1053225.3.2785_20.peg, WP_000803955.1, IIE_RS17765

Subsystem: Nucleotide interconversion